Cardiolipin Biosynthesis CL(18:2(9Z,12Z)/22:6(4Z,7Z,10Z,13Z,16Z,19Z)/20:5(5Z,8Z,11Z,14Z,17Z)/16:1(9Z)) (SMP0659347)

Organism: Rattus norvegicus
Category: Metabolite Pathway / Metabolic

Summary:
Cardiolipin (CL) is an important component of the inner mitochondrial membrane where it constitutes about 20% of the total lipid composition. It is essential for the optimal function of numerous enzymes that are involved in mitochondrial energy metabolism (Wikipedia). Cardiolipin biosynthesis occurs mainly in the mitochondria, but there also exists an alternative synthesis route for CDP-diacylglycerol that takes place in the endoplasmic reticulum. This second route may supplement this pathway. All membrane-localized enzymes are coloured dark green in the image. First, dihydroxyacetone phosphate (or glycerone phosphate) from glycolysis is used by the cytosolic enzyme glycerol-3-phosphate dehydrogenase [NAD(+)] to synthesize sn-glycerol 3-phosphate. Second, the mitochondrial outer membrane enzyme glycerol-3-phosphate acyltransferase esterifies an acyl-group to the sn-1 position of sn-glycerol 3-phosphate to form 1-acyl-sn-glycerol 3-phosphate (lysophosphatidic acid or LPA). Third, the enzyme 1-acyl-sn-glycerol-3-phosphate acyltransferase converts LPA into phosphatidic acid (PA or 1,2-diacyl-sn-glycerol 3-phosphate) by esterifying an acyl-group to the sn-2 position of the glycerol backbone. PA is then transferred to the inner mitochondrial membrane to continue cardiolipin synthesis. Fourth, magnesium-dependent phosphatidate cytidylyltransferase catalyzes the conversion of PA into CDP-diacylglycerol. Fifth, CDP-diacylglycerol--glycerol-3-phosphate 3-phosphatidyltransferase synthesizes phosphatidylglycerophosphate (PGP). Sixth, phosphatidylglycerophosphatase and protein-tyrosine phosphatase dephosphorylates PGP to form phosphatidylglycerol (PG). Last, cardiolipin synthase catalyzes the synthesis of cardiolipin by transferring a phosphatidyl group from a second CDP-diacylglycerol to PG. It requires a divalent metal cation cofactor.

References:
PMID 15057822, PMID 22673903, PMID 15489334, PMID 15632090